Reactions with no subsystem in Mycobacterium avium subsp avium ATCC 25291
Subsystem of AGORA2 Mycobacterium avium subsp avium ATCC 25291, a genome-scale metabolic model of Mycobacterium avium subsp avium ATCC 25291, version 2.01. It holds 3 reactions and 1 gene.

1. 3 Beta-Hydroxysteroid Dehydrogenase/Delta 5->4-Isomerase Type I, EC 5.3.3.1
   NAD+ + pregnenolone => H+ + NADH + progesterone  (cytoplasm)
   Genes: g.2261.peg.627

2. 3 Beta-Hydroxysteroid Dehydrogenase/Delta 5->4-Isomerase Type I, EC 5.3.3.1
   17alpha-hydroxypregnenolone + NAD+ => 17alpha-hydroxyprogesterone + H+ + NADH  (cytoplasm)
   Genes: g.2261.peg.627

3. biomass232
   0.0079397 10-Formyltetrahydrofolate + 0.0079397 2-Demethylmenaquinone 8 + 0.0079397 5-Methyltetrahydrofolate + 0.0079397 acyl carrier protein + 0.0018061 Peptidoglycan polymer (n subunits) + 0.0079397 Adenosylcobalamin + 0.0018061 Anteisoheptadecanoyllipoteichoic acid (n=24), linked, unsubstituted + 0.0018061 Anteisoheptadecanoyllipoteichoic acid (n=24), linked, N-acetyl-D-glucosamine + 0.0018061 Anteisoheptadecanoyllipoteichoic acid (n=24), linked, D-alanine substituted + 0.0018061 Anteisoheptadecanoyllipoteichoic acid (n=24), linked, glucose substituted + 0.26756 L-alanine + 0.0079397 S-Adenosyl-L-methionine + 0.1934 L-arginine + 0.14833 L-asparagine + 0.14833 L-aspartate + 41.2914 ATP + 0.0079397 calcium(2+) + 0.0079397 Chloride + 0.0085871 cardiolipin (tetraoctadecanoyl, n-C18:0) + 0.0085871 cardiolipin (14-methyl-hexadecanoyl, anteiso-C17) + 0.0085871 cardiolipin (15-methyl-hexadecanoyl, iso-C17) + 0.0079397 CoA + 0.0079397 Co2+ + 0.026124 CTP + 0.0079397 Cu2+ + 0.056954 L-cysteine + 0.0082641 dATP + 0.018604 dCTP + 0.018604 dGTP + DNA replication + 0.0082641 dTTP + 0.0079397 FAD + 0.0079397 Fe2+ + 0.0079397 Fe3+ + 0.26101 L-glutamine + 0.26101 L-glutamate + 0.40933 Glycine + 0.0018061 glycerol teichoic acid (n=45), linked, unsubstituted + 0.0018061 glycerol teichoic acid (n=45), linked, D-ala substituted + 0.0018061 glycerol teichoic acid (n=45), linked, glucose substituted + 0.0079397 Reduced glutathione + 0.042403 GTP + 41.257 H+ + 0.081948 L-histidine + 0.0018061 Isoheptadecanoyllipoteichoic acid (n=24), linked, unsubstituted + 0.0018061 Isoheptadecanoyllipoteichoic acid (n=24), linked, N-acetyl-D-glucosamine + 0.0018061 Isoheptadecanoyllipoteichoic acid (n=24), linked, D-alanine substituted + 0.0018061 Isoheptadecanoyllipoteichoic acid (n=24), linked, glucose substituted + 0.27043 L-isoleucine + 0.0079397 potassium + 0.34746 L-leucine + 0.3237 L-lysine + 0.1135 L-methionine + 0.0079397 magnesium + 0.0079397 Mn2+ + 0.0079397 Menaquinone 8 + 0.0079397 NAD+ + 0.0079397 NADP+ + 0.0085871 phosphatidylethanolamine (dioctadecanoyl, n-C18:0) + 0.0085871 Phosphatidylethanolamine (14-methyl-hexadecanoyl, anteiso-C17) + 0.0085871 Phosphatidylethanolamine (15-methyl-hexadecanoyl, iso-C17) + 0.0085871 Phosphatidylglycerol (dioctadecanoyl, n-C18:0) + 0.0085871 Phosphatidylglycerol (14-methyl-hexadecanoyl, anteiso-C17) + 0.0085871 Phosphatidylglycerol (15-methyl-hexadecanoyl, iso-C17) + 0.17619 L-phenylalanine + 0.0079397 Protoheme + 0.16103 L-proline + Protein biosynthesis + 0.0079397 Putrescine + 0.0079397 Pyridoxal 5-phosphate + 0.0079397 Ubiquinone-8 + 0.0079397 Riboflavin + RNA transcription + 0.21675 L-serine + 0.0079397 Siroheme + 0.0079397 sulfate + 0.0079397 Spermidine + 0.0018061 Stearoyllipoteichoic acid (n=24), linked, unsubstituted + 0.0018061 Stearoyllipoteichoic acid (n=24), linked, N-acetyl-D-glucosamine + 0.0018061 Stearoyllipoteichoic acid (n=24), linked, D-alanine substituted + 0.0018061 Stearoyllipoteichoic acid (n=24), linked, glucose substituted + 0.0018061 minor teichoic acid (acetylgalactosamine glucose phosphate, n=30) + 0.0079397 5,6,7,8-Tetrahydrofolate + 0.0079397 Thiamine diphosphate + 0.18684 L-threonine + 0.054496 L-tryptophan + 0.11104 L-tyrosine + 0.0018061 Undecaprenyl diphosphate + 0.001806 UDP-D-glucuronate + 0.028225 UTP + 0.30772 L-valine + 0.0079397 Zinc => 0.0072242 Peptidoglycan polymer (n-1 subunits) + 41.257 ADP + 0.0079397 apoprotein + Produced biomass + 0.0079397 Cobinamide + 0.0079397 5,6-Dimethylbenzimidazole + 45.354 H2O + 41.2491 phosphate + 0.18488 Diphosphate  (cytoplasm)